65058.66 (emmamglass/Bacterial_Pathogens_GENRE_Database): Starch and sucrose metabolism
Organism: Corynebacterium ulcerans
20 reactions and 23 genes.
The model file names no subsystems; reactions are grouped by the subsystem or pathway that their identifiers have in BiGG, VMH, KEGG or MetaCyc, so a group may be only a fragment of its pathway.
The model names genes by KEGG entries, such as hol:HORIV_58920. These are probably homologs, not this organism's own genes.

1. D-xylose xylohydrolase, EC 3.2.1.37
   H2O => beta-D-Xylose  (cytosol)
   Genes: hol:HORIV_58920 or paej:H70737_14955

2. Protein-N(pai)-phosphohistidine:sugar N(pai)-phosphotransferase, EC 2.7.1.69
   Maltose + Protein N-pros-phosphohistidine <=> maltose-6-phosphate + Protein histidine  (cytosol)
   Genes: cuc:CULC809_00172

3. rxn11965, EC 2.7.1.69
   TRHL + Protein N-pros-phosphohistidine <=> Trehalose 6-phosphate + Protein histidine  (cytosol)
   Genes: cuc:CULC809_00172

4. Udpglucose:D-Glucose-6-Phosphate 1-Alpha-D-Glucosyltransferase, Nucleus, EC 2.4.1.15
   UDP-glucose + 6-O-phosphonato-alpha-D-glucopyranose <=> UDP + Trehalose 6-phosphate  (cytosol)
   Genes: cul:CULC22_01980

5. R06228, EC 3.1.3.12
   H2O + Trehalose 6-phosphate <=> Phosphate + TRHL  (cytosol)
   Genes: cun:Cul210932_1955 or nod:FOH10_28950

6. R09995
   Starch + H2O <=> TRHL  (cytosol)
   Genes: cuc:CULC809_01470

7. R06212, EC 2.7.1.69
   Sucrose + Protein N-pros-phosphohistidine <=> 6-Phosphosucrose + Protein histidine  (cytosol)
   Genes: ljn:T285_08605

8. Beta-Fructofuranosidase, EC 3.2.1.26
   H2O + 6-Phosphosucrose <=> D-glucose-6-phosphate + D-Fructose  (cytosol)
   Genes: cun:Cul210932_0873

9. UDP-glucose:glycogen 4-alpha-D-glucosyltransferase, EC 2.4.1.11, 2.4.1.12, 2.4.1.168
   UDP => UDP-glucose  (cytosol)
   Genes: tcu:Tcur_0080 or hdl:HALDL1_11055 or halm:FCF25_02030

10. maltose glucohydrolase, EC 3.2.1.20
   H2O + Maltose <=> 2 ALPHA-D-GLUCOSE  (cytosol)
   Genes: dco:SAMEA4475696_1400 or cun:Cul210932_0073

11. R06088, EC 3.2.1.20, 3.2.1.26, 3.2.1.48
   H2O + Sucrose <=> FRUCTOSE + ALPHA-D-GLUCOSE  (cytosol)
   Genes: dco:SAMEA4475696_1400 or cun:Cul210932_0873 or cun:Cul210932_0073

12. alpha-maltose 1-phosphate:(1->4)-alpha-D-glucan 4-alpha-D-maltosyltransferase, EC 2.4.99.16
   4-O-alpha-D-glucopyranosyl-1-O-phosphonato-alpha-D-glucopyranose <=> Phosphate + 2 Amylose  (cytosol)
   Genes: cun:Cul210932_0947

13. 1,4-alpha-D-Glucan:orthophosphate alpha-D-glucosyltransferase, EC 2.4.1.1
   Amylose + Glucose-1-phosphate <=> Phosphate + Starch  (cytosol)
   Genes: cun:Cul210932_0784 or mick:B1A86_00005805 or cun:Cul210932_1711 or cuc:CULC809_01450

14. Glycoside Hydrolase Family 77 Protein, Located In Cytosol, EC 2.4.1.25
   Maltose <=> D-Glucose + Amylose  (cytosol)
   Genes: mick:B1A86_00005805 or cun:Cul210932_1711

15. D-Glucoside glucohydrolase, EC 3.2.1.21
   D-Glucoside + H2O <=> ROH + D-Glucose  (cytosol)
   Genes: mfol:DXT68_14260

16. beta-D-Glucose 1-phosphate 1,6-phosphomutase, EC 5.4.2.6
   beta-D-Glucose 1-phosphate <=> beta-D-Glucose 6-phosphate  (cytosol)
   Genes: hqi:H9L05_16355

17. UDP glucuronic epimerase, EC 5.1.3.6
   UDPglucuronate <=> UDPgalacturonate  (cytosol)
   Genes: deo:CAY53_10930

18. Cellobiose Glucohydrolase, EC 3.2.1.21
   CELB + H2O <=> 2 beta-D-Glucose  (cytosol)
   Genes: mfol:DXT68_14260

19. 1,4-alpha-D-glucan glucohydrolase, EC 3.2.1.21, 3.2.1.3
   H2O => beta-D-Glucose  (cytosol)
   Genes: mfol:DXT68_14260

20. Adenosine Diphosphate Glucose Pyrophosphorylase, EC 2.7.7.27
   ATP + Glucose-1-phosphate => PPi + ADPglucose  (cytosol)
   Genes: cul:CULC22_00850